Peptidoglycan biosynthesis - Sphingomonas sp. NIBR02145
KEGG pathway spnb00550
Organism: Sphingomonas sp. NIBR02145 (Prokaryotes > Bacteria > Alphaproteobacteria > Sphingomonas)
Genes are placed on KEGG's reference pathway by orthology. The organism may not use every step.
Only part of this genome's gene assignments is listed here.
Class: Metabolism > Glycan biosynthesis and metabolism

Reactions
UDP-N-acetyl-alpha-D-glucosamine => UDP-N-acetyl-3-(1-carboxyvinyl)-D-glucosamine. Phosphoenolpyruvate + UDP-N-acetyl-alpha-D-glucosamine <=> UDP-N-acetyl-3-(1-carboxyvinyl)-D-glucosamine + Orthophosphate (R00660, EC 2.5.1.7). Catalysed by UDP-N-acetylglucosamine 1-carboxyvinyltransferase: murA (O3305_13650).
UDP-N-acetyl-3-(1-carboxyvinyl)-D-glucosamine => UDP-N-acetylmuramate. UDP-N-acetylmuramate + NAD+ <=> UDP-N-acetyl-3-(1-carboxyvinyl)-D-glucosamine + NADH + H+ (R03191, EC 1.3.1.98). Catalysed by UDP-N-acetylmuramate dehydrogenase: murB (O3305_07775).
UDP-N-acetylmuramoyl-L-alanine => UDP-N-acetylmuramoyl-L-alanyl-D-glutamate. ATP + UDP-N-acetylmuramoyl-L-alanine + D-Glutamate <=> ADP + Orthophosphate + UDP-N-acetylmuramoyl-L-alanyl-D-glutamate (R02783, EC 6.3.2.9). Catalysed by UDP-N-acetylmuramoylalanine--D-glutamate ligase: murD (O3305_07795).
UDP-N-acetylmuramoyl-L-alanyl-gamma-D-glutamyl-L-lysine + D-Alanyl-D-alanine => UDPMurNAc(oyl-L-Ala-D-gamma-Glu-L-Lys-D-Ala-D-Ala). ATP + UDP-N-acetylmuramoyl-L-alanyl-gamma-D-glutamyl-L-lysine + D-Alanyl-D-alanine <=> ADP + Orthophosphate + UDPMurNAc(oyl-L-Ala-D-gamma-Glu-L-Lys-D-Ala-D-Ala) (R04573, EC 6.3.2.10). Catalysed by UDP-N-acetylmuramoyl-tripeptide--D-alanyl-D-alanine ligase: murF (O3305_07805).
UDPMurNAc(oyl-L-Ala-D-gamma-Glu-L-Lys-D-Ala-D-Ala) + di-trans,poly-cis-Undecaprenyl phosphate => MurAc(oyl-L-Ala-D-gamma-Glu-L-Lys-D-Ala-D-Ala)-diphospho-undecaprenol. UDPMurNAc(oyl-L-Ala-D-gamma-Glu-L-Lys-D-Ala-D-Ala) + di-trans,poly-cis-Undecaprenyl phosphate <=> UMP + MurAc(oyl-L-Ala-D-gamma-Glu-L-Lys-D-Ala-D-Ala)-diphospho-undecaprenol (R05629, EC 2.7.8.13). Catalysed by phospho-N-acetylmuramoyl-pentapeptide-transferase: mraY (O3305_07800).
MurAc(oyl-L-Ala-D-gamma-Glu-L-Lys-D-Ala-D-Ala)-diphospho-undecaprenol => Undecaprenyl-diphospho-N-acetylmuramoyl-(N-acetylglucosamine)-L-alanyl-gamma-D-glutamyl-L-lysyl-D-alanyl-D-alanine. MurAc(oyl-L-Ala-D-gamma-Glu-L-Lys-D-Ala-D-Ala)-diphospho-undecaprenol + UDP-N-acetyl-alpha-D-glucosamine <=> Undecaprenyl-diphospho-N-acetylmuramoyl-(N-acetylglucosamine)-L-alanyl-gamma-D-glutamyl-L-lysyl-D-alanyl-D-alanine + UDP (R05662, EC 2.4.1.227). Catalysed by UDP-N-acetylglucosamine--N-acetylmuramyl-(pentapeptide) pyrophosphoryl-undecaprenol N-acetylglucosamine transferase: murG (O3305_07785).
UDP-N-acetylmuramoyl-L-alanyl-gamma-D-glutamyl-meso-2,6-diaminopimelate + D-Alanyl-D-alanine => UDP-N-acetylmuramoyl-L-alanyl-D-glutamyl-6-carboxy-L-lysyl-D-alanyl-D-alanine. ATP + UDP-N-acetylmuramoyl-L-alanyl-gamma-D-glutamyl-meso-2,6-diaminopimelate + D-Alanyl-D-alanine <=> ADP + Orthophosphate + UDP-N-acetylmuramoyl-L-alanyl-D-glutamyl-6-carboxy-L-lysyl-D-alanyl-D-alanine (R04617, EC 6.3.2.10). Catalysed by UDP-N-acetylmuramoyl-tripeptide--D-alanyl-D-alanine ligase: murF.
UDP-N-acetylmuramoyl-L-alanyl-D-glutamyl-6-carboxy-L-lysyl-D-alanyl-D-alanine + di-trans,poly-cis-Undecaprenyl phosphate => Undecaprenyl-diphospho-N-acetylmuramoyl-L-alanyl-D-glutamyl-meso-2,6-diaminopimeloyl-D-alanyl-D-alanine. UDP-N-acetylmuramoyl-L-alanyl-D-glutamyl-6-carboxy-L-lysyl-D-alanyl-D-alanine + di-trans,poly-cis-Undecaprenyl phosphate <=> UMP + Undecaprenyl-diphospho-N-acetylmuramoyl-L-alanyl-D-glutamyl-meso-2,6-diaminopimeloyl-D-alanyl-D-alanine (R05630, EC 2.7.8.13). Catalysed by phospho-N-acetylmuramoyl-pentapeptide-transferase: mraY.
Undecaprenyl-diphospho-N-acetylmuramoyl-L-alanyl-D-glutamyl-meso-2,6-diaminopimeloyl-D-alanyl-D-alanine => Undecaprenyl-diphospho-N-acetylmuramoyl-(N-acetylglucosamine)-L-alanyl-D-glutamyl-meso-2,6-diaminopimeloyl-D-alanyl-D-alanine. Undecaprenyl-diphospho-N-acetylmuramoyl-L-alanyl-D-glutamyl-meso-2,6-diaminopimeloyl-D-alanyl-D-alanine + UDP-N-acetyl-alpha-D-glucosamine <=> Undecaprenyl-diphospho-N-acetylmuramoyl-(N-acetylglucosamine)-L-alanyl-D-glutamyl-meso-2,6-diaminopimeloyl-D-alanyl-D-alanine + UDP (R05032, EC 2.4.1.227). Catalysed by UDP-N-acetylglucosamine--N-acetylmuramyl-(pentapeptide) pyrophosphoryl-undecaprenol N-acetylglucosamine transferase: murG.
UDP-N-acetyl-3-(1-carboxyvinyl)-D-glucosamine => UDP-N-acetylmuramate. UDP-N-acetylmuramate + NADP+ <=> UDP-N-acetyl-3-(1-carboxyvinyl)-D-glucosamine + NADPH + H+ (R03192, EC 1.3.1.98). Catalysed by UDP-N-acetylmuramate dehydrogenase: murB.

Other genes on the map
mtgA (O3305_01690): peptidoglycan glycosyltransferase [K03814; EC 2.4.99.28]
O3305_17210: transglycosylase domain-containing protein [K05366; EC 2.4.99.28, 3.4.16.4]
pbpC (O3305_16305): penicillin-binding protein 1C [K05367; EC 2.4.99.28]
mrdA (O3305_02810): penicillin-binding protein 2 [K05515; EC 3.4.16.4]
rodA (O3305_02805): peptidoglycan glycosyltransferase [K05837; EC 2.4.99.28]
